Alanine biosynthesis in Vibrio cholerae O1 biovar El Tor str. N16961
Subsystem of Vibrio_cholerae_O1_biovar_eltor_str._N16961_SEED_model (yw595/SEED), a genome-scale metabolic model of Vibrio cholerae O1 biovar El Tor str. N16961. It holds 3 reactions and 4 genes.

1. L-Valine:pyruvate aminotransferase (rxn00904), EC 2.6.1.66
   Pyruvate + L-Valine ⇌ L-Alanine + 3-Methyl-2-oxobutanoate  (cytosol)
   Genes: peg.19

2. L-Alanine racemase (rxn00283), EC 5.1.1.1
   L-Alanine ⇌ D-Alanine  (cytosol)
   Genes: (peg.367) or (peg.4173)

3. L-Valine:2-oxoglutarate aminotransferase (rxn00903), EC 2.6.1.6
   2-Oxoglutarate + L-Valine ⇌ L-Glutamate + 3-Methyl-2-oxobutanoate  (cytosol)
   Genes: peg.4193